Shewanella_sp__A9_bc55__testmultiplegenomes_RAST_fbamodel_SEED_model (TheMEMOLab/SalmonMicrobialGenomeAtlas_SMGA): Fatty acid biosynthesis
Organism: Shewanella sp.
34 reactions and 23 genes.
The model file names no subsystems; reactions are grouped by the subsystem or pathway that their identifiers have in BiGG, VMH, KEGG or MetaCyc, so a group may be only a fragment of its pathway.

1. (3R)-3-Hydroxybutanoyl-[acyl-carrier-protein] hydro-lyase (rxn05334_c0), EC 2.3.1.85, 2.3.1.86, 4.2.1.58
   (R)-3-Hydroxyoctanoyl-[acyl-carrier protein] <-> H2O + (2E)-Octenoyl-[acp]  (cytosol_0)
   Genes: Shewanella_sp._A9_bc55__testmultiplegenomes.RAST.CDS.1488 or Shewanella_sp._A9_bc55__testmultiplegenomes.RAST.CDS.435

2. Octanoyl acyl carrier protein malonyl CoA C acyltransferasedecarboxylating oxoacyl and enoyl reducing (rxn05325_c0), EC 1.3.1.9, 2.3.1.86
   NADH + H+ + (2E)-Octenoyl-[acp] -> NAD + Octanoyl-ACP  (cytosol_0)
   Genes: Shewanella_sp._A9_bc55__testmultiplegenomes.RAST.CDS.1242

3. (3R)-3-Hydroxybutanoyl-[acyl-carrier-protein] hydro-lyase (rxn05329_c0), EC 4.2.1.58
   (R)-3-Hydroxybutanoyl-[acyl-carrier protein] <-> H2O + But-2-enoyl-[acyl-carrier protein]  (cytosol_0)
   Genes: Shewanella_sp._A9_bc55__testmultiplegenomes.RAST.CDS.1488 or Shewanella_sp._A9_bc55__testmultiplegenomes.RAST.CDS.435

4. Butyryl acyl carrier protein malonyl CoA C acyltransferasedecarboxylating oxoacyl and enoyl reducing (rxn05322_c0), EC 1.3.1.9, 2.3.1.86
   NADH + 2 H+ + But-2-enoyl-[acyl-carrier protein] -> NAD + Butyryl-ACP  (cytosol_0)
   Genes: Shewanella_sp._A9_bc55__testmultiplegenomes.RAST.CDS.1242

5. butyryl acyl carrier protein malonyl acyl carrier protein C acyltransferase decarboxylating (rxn05346_c0), EC 2.3.1.179, 2.3.1.180, 2.3.1.41
   Butyryl-ACP + Malonyl-acyl-carrierprotein- -> CO2 + 3-Oxohexanoyl-[acp] + ACP  (cytosol_0)
   Genes: Shewanella_sp._A9_bc55__testmultiplegenomes.RAST.CDS.1095 or Shewanella_sp._A9_bc55__testmultiplegenomes.RAST.CDS.2591 or Shewanella_sp._A9_bc55__testmultiplegenomes.RAST.CDS.1034 or Shewanella_sp._A9_bc55__testmultiplegenomes.RAST.CDS.2588 or Shewanella_sp._A9_bc55__testmultiplegenomes.RAST.CDS.2574

6. (3R)-3-Hydroxyhexanoyl-[acyl-carrier-protein]:NADP+ oxidoreductase (rxn05337_c0), EC 1.1.1.100, 2.3.1.85, 2.3.1.86
   NADP + D-3-Hydroxyhexanoyl-[acp] <-> NADPH + 3-Oxohexanoyl-[acp]  (cytosol_0)
   Genes: Shewanella_sp._A9_bc55__testmultiplegenomes.RAST.CDS.2590 or Shewanella_sp._A9_bc55__testmultiplegenomes.RAST.CDS.1036

7. Acyl carrier protein acetyltransferase (rxn05458_c0)
   CoA + H+ + hexadecanoyl-acp <-> Palmitoyl-CoA + ACP  (cytosol_0)
   Genes: Shewanella_sp._A9_bc55__testmultiplegenomes.RAST.CDS.1037

8. Malonyl CoA acyl carrier protein S malonyltransferase (rxn05465_c0), EC 2.3.1.39, 2.3.1.85, 2.3.1.86
   H+ + Malonyl-CoA + ACP <-> CoA + Malonyl-acyl-carrierprotein-  (cytosol_0)
   Genes: (Shewanella_sp._A9_bc55__testmultiplegenomes.RAST.CDS.2577 or Shewanella_sp._A9_bc55__testmultiplegenomes.RAST.CDS.1035) or Shewanella_sp._A9_bc55__testmultiplegenomes.RAST.CDS.1037

9. hexanoyl acyl carrier protein malonyl acyl carrier protein C acyltransferase decarboxylating (rxn05350_c0), EC 2.3.1.179, 2.3.1.180, 2.3.1.41
   H+ + Hexanoyl-ACP + Malonyl-acyl-carrierprotein- -> CO2 + 3-oxooctanoyl-acp + ACP  (cytosol_0)
   Genes: Shewanella_sp._A9_bc55__testmultiplegenomes.RAST.CDS.1095 or Shewanella_sp._A9_bc55__testmultiplegenomes.RAST.CDS.2591 or Shewanella_sp._A9_bc55__testmultiplegenomes.RAST.CDS.1034 or Shewanella_sp._A9_bc55__testmultiplegenomes.RAST.CDS.2588 or Shewanella_sp._A9_bc55__testmultiplegenomes.RAST.CDS.2574

10. (3R)-3-Hydroxyoctanoyl-[acyl-carrier-protein]:NADP+ oxidoreductase (rxn05341_c0), EC 1.1.1.100, 2.3.1.85, 2.3.1.86
   NADP + (R)-3-Hydroxyoctanoyl-[acyl-carrier protein] <-> NADPH + H+ + 3-oxooctanoyl-acp  (cytosol_0)
   Genes: Shewanella_sp._A9_bc55__testmultiplegenomes.RAST.CDS.2590 or Shewanella_sp._A9_bc55__testmultiplegenomes.RAST.CDS.1036

11. acetyl-CoA:[acyl-carrier-protein] S-acetyltransferase (rxn05349_c0), EC 2.3.1.179, 2.3.1.180, 2.3.1.38
   Acetyl-CoA + ACP <-> CoA + Acetyl-ACP  (cytosol_0)
   Genes: Shewanella_sp._A9_bc55__testmultiplegenomes.RAST.CDS.1035 or Shewanella_sp._A9_bc55__testmultiplegenomes.RAST.CDS.2577

12. Acyl acyl carrier protein malonyl acyl carrier protein C acyltransferase decarboxylating (rxn05347_c0), EC 2.3.1.179, 2.3.1.180, 2.3.1.41
   Malonyl-acyl-carrierprotein- + Acetyl-ACP -> CO2 + Acetoacetyl-ACP + ACP  (cytosol_0)
   Genes: Shewanella_sp._A9_bc55__testmultiplegenomes.RAST.CDS.1095 or Shewanella_sp._A9_bc55__testmultiplegenomes.RAST.CDS.2591 or Shewanella_sp._A9_bc55__testmultiplegenomes.RAST.CDS.1034 or Shewanella_sp._A9_bc55__testmultiplegenomes.RAST.CDS.2588 or Shewanella_sp._A9_bc55__testmultiplegenomes.RAST.CDS.2574

13. (3R)-3-Hydroxybutanoyl-[acyl-carrier protein]:NADP+ oxidoreductase (rxn05339_c0), EC 1.1.1.100, 2.3.1.85, 2.3.1.86
   NADP + (R)-3-Hydroxybutanoyl-[acyl-carrier protein] <-> NADPH + Acetoacetyl-ACP  (cytosol_0)
   Genes: Shewanella_sp._A9_bc55__testmultiplegenomes.RAST.CDS.2590 or Shewanella_sp._A9_bc55__testmultiplegenomes.RAST.CDS.1036

14. FabH (rxn08766_c0), EC 2.3.1.180
   Acetyl-CoA + Malonyl-acyl-carrierprotein- -> CoA + CO2 + Acetoacetyl-ACP  (cytosol_0)
   Genes: Shewanella_sp._A9_bc55__testmultiplegenomes.RAST.CDS.907 or Shewanella_sp._A9_bc55__testmultiplegenomes.RAST.CDS.1038 or Shewanella_sp._A9_bc55__testmultiplegenomes.RAST.CDS.3994

15. Decanoyl acyl carrier protein malonyl acyl carrier protein C acyltransferase decarboxylating (rxn05348_c0), EC 2.3.1.179, 2.3.1.180, 2.3.1.41
   Decanoyl-ACP + Malonyl-acyl-carrierprotein- -> CO2 + 3-oxododecanoyl-acp + ACP  (cytosol_0)
   Genes: Shewanella_sp._A9_bc55__testmultiplegenomes.RAST.CDS.1095 or Shewanella_sp._A9_bc55__testmultiplegenomes.RAST.CDS.1034 or Shewanella_sp._A9_bc55__testmultiplegenomes.RAST.CDS.2588 or Shewanella_sp._A9_bc55__testmultiplegenomes.RAST.CDS.2574

16. (3R)-3-Hydroxydodecanoyl-[acyl-carrier-protein]:NADP+ oxidoreductase (rxn05340_c0), EC 1.1.1.100, 2.3.1.85, 2.3.1.86
   NADP + D-3-Hydroxydodecanoyl-[acp] <-> NADPH + 3-oxododecanoyl-acp  (cytosol_0)
   Genes: Shewanella_sp._A9_bc55__testmultiplegenomes.RAST.CDS.1036

17. dodecanoyl acyl carrier protein malonyl acyl carrier protein C acyltransferase decarboxylating (rxn05345_c0), EC 2.3.1.179, 2.3.1.180, 2.3.1.41
   Dodecanoyl-ACP + Malonyl-acyl-carrierprotein- -> CO2 + 3-oxotetradecanoyl-acp + ACP  (cytosol_0)
   Genes: Shewanella_sp._A9_bc55__testmultiplegenomes.RAST.CDS.1095 or Shewanella_sp._A9_bc55__testmultiplegenomes.RAST.CDS.1034 or Shewanella_sp._A9_bc55__testmultiplegenomes.RAST.CDS.2588 or Shewanella_sp._A9_bc55__testmultiplegenomes.RAST.CDS.2574

18. 3R 3 Hydroxytetradecanoyl acyl carrier protein NADP plus oxidoreductase (rxn05342_c0), EC 1.1.1.100, 2.3.1.85, 2.3.1.86
   NADP + HMA <-> NADPH + 3-oxotetradecanoyl-acp  (cytosol_0)
   Genes: Shewanella_sp._A9_bc55__testmultiplegenomes.RAST.CDS.1036

19. Tetradecanoyl acyl carrier protein malonyl acyl carrier protein C acyltransferase decarboxylating (rxn05344_c0), EC 2.3.1.179, 2.3.1.180, 2.3.1.41
   Myristoyl-ACP + Malonyl-acyl-carrierprotein- -> CO2 + 3-oxohexadecanoyl-acp + ACP  (cytosol_0)
   Genes: Shewanella_sp._A9_bc55__testmultiplegenomes.RAST.CDS.1095 or Shewanella_sp._A9_bc55__testmultiplegenomes.RAST.CDS.2591 or Shewanella_sp._A9_bc55__testmultiplegenomes.RAST.CDS.1034 or Shewanella_sp._A9_bc55__testmultiplegenomes.RAST.CDS.2588 or Shewanella_sp._A9_bc55__testmultiplegenomes.RAST.CDS.2574

20. (3R)-3-Hydroxypalmitoyl-[acyl-carrier-protein]:NADP+ oxidoreductase (rxn05336_c0), EC 1.1.1.100, 2.3.1.85, 2.3.1.86
   NADP + R-3-hydroxypalmitoyl-acyl-carrierprotein- <-> NADPH + 3-oxohexadecanoyl-acp  (cytosol_0)
   Genes: Shewanella_sp._A9_bc55__testmultiplegenomes.RAST.CDS.2590 or Shewanella_sp._A9_bc55__testmultiplegenomes.RAST.CDS.1036

21. (3R)-3-Hydroxypalmitoyl-[acyl-carrier-protein] hydro-lyase (rxn05335_c0), EC 2.3.1.85, 2.3.1.86, 4.2.1.59
   HMA <-> H2O + (2E)-Tetradecenoyl-[acp]  (cytosol_0)
   Genes: Shewanella_sp._A9_bc55__testmultiplegenomes.RAST.CDS.435

22. Tetradecanoyl acyl carrier protein malonyl CoA C acyltransferasedecarboxylating oxoacyl and enoyl reducing (rxn05323_c0), EC 1.3.1.9, 2.3.1.86
   NADH + 2 H+ + (2E)-Tetradecenoyl-[acp] -> NAD + Myristoyl-ACP  (cytosol_0)
   Genes: Shewanella_sp._A9_bc55__testmultiplegenomes.RAST.CDS.1242

23. (3R)-3-Hydroxydecanoyl-[acyl-carrier-protein]:NADP+ oxidoreductase (rxn05338_c0), EC 1.1.1.100, 2.3.1.85, 2.3.1.86
   NADP + (R)-3-Hydroxydecanoyl-[acyl-carrier protein] <-> NADPH + H+ + 3-oxodecanoyl-acp  (cytosol_0)
   Genes: Shewanella_sp._A9_bc55__testmultiplegenomes.RAST.CDS.2590 or Shewanella_sp._A9_bc55__testmultiplegenomes.RAST.CDS.1036

24. (3R)-3-Hydroxybutanoyl-[acyl-carrier-protein] hydro-lyase (rxn05330_c0), EC 2.3.1.85, 2.3.1.86, 4.2.1.58
   D-3-Hydroxyhexanoyl-[acp] <-> H2O + (2E)-Hexenoyl-[acp]  (cytosol_0)
   Genes: Shewanella_sp._A9_bc55__testmultiplegenomes.RAST.CDS.1488 or Shewanella_sp._A9_bc55__testmultiplegenomes.RAST.CDS.435

25. Hexanoyl acyl carrier protein malonyl CoA C acyltransferasedecarboxylating oxoacyl and enoyl reducing (rxn05326_c0), EC 1.3.1.9, 2.3.1.86
   NADH + H+ + (2E)-Hexenoyl-[acp] -> NAD + Hexanoyl-ACP  (cytosol_0)
   Genes: Shewanella_sp._A9_bc55__testmultiplegenomes.RAST.CDS.1242

26. Palmitate:CoA ligase (AMP-forming) (rxn00947_c0), EC 6.2.1.3
   ATP + CoA + Palmitate -> PPi + AMP + H+ + Palmitoyl-CoA  (cytosol_0)
   Genes: Shewanella_sp._A9_bc55__testmultiplegenomes.RAST.CDS.2122 or Shewanella_sp._A9_bc55__testmultiplegenomes.RAST.CDS.1473 or Shewanella_sp._A9_bc55__testmultiplegenomes.RAST.CDS.2566 or Shewanella_sp._A9_bc55__testmultiplegenomes.RAST.CDS.287 or Shewanella_sp._A9_bc55__testmultiplegenomes.RAST.CDS.2565 or Shewanella_sp._A9_bc55__testmultiplegenomes.RAST.CDS.2935

27. (3R)-3-Hydroxybutanoyl-[acyl-carrier-protein] hydro-lyase (rxn05331_c0), EC 2.3.1.85, 2.3.1.86, 4.2.1.58
   D-3-Hydroxydodecanoyl-[acp] <-> H2O + (2E)-Dodecenoyl-[acp]  (cytosol_0)
   Genes: Shewanella_sp._A9_bc55__testmultiplegenomes.RAST.CDS.1488 or Shewanella_sp._A9_bc55__testmultiplegenomes.RAST.CDS.435

28. Dodecanoyl acyl carrier protein malonyl CoA C acyltransferasedecarboxylating oxoacyl and enoyl reducing (rxn05324_c0), EC 1.3.1.9, 2.3.1.86
   NADH + 2 H+ + (2E)-Dodecenoyl-[acp] -> NAD + Dodecanoyl-ACP  (cytosol_0)
   Genes: Shewanella_sp._A9_bc55__testmultiplegenomes.RAST.CDS.1242

29. Acetyl-CoA:carbon-dioxide ligase (ADP-forming) (rxn00533_c0), EC 6.4.1.2
   ATP + Acetyl-CoA + H2CO3 -> ADP + Phosphate + H+ + Malonyl-CoA  (cytosol_0)
   Genes: Shewanella_sp._A9_bc55__testmultiplegenomes.RAST.CDS.3618 or Shewanella_sp._A9_bc55__testmultiplegenomes.RAST.CDS.3618

30. (3R)-3-Hydroxypalmitoyl-[acyl-carrier-protein] hydro-lyase (rxn05332_c0), EC 2.3.1.85, 2.3.1.86, 4.2.1.61
   R-3-hydroxypalmitoyl-acyl-carrierprotein- <-> H2O + (2E)-Hexadecenoyl-[acp]  (cytosol_0)
   Genes: Shewanella_sp._A9_bc55__testmultiplegenomes.RAST.CDS.1488 or Shewanella_sp._A9_bc55__testmultiplegenomes.RAST.CDS.435

31. Hexadecanoyl acyl carrier protein malonyl CoA C acyltransferasedecarboxylating oxoacyl and enoyl reducing (rxn05328_c0), EC 1.3.1.9, 2.3.1.86
   NADH + H+ + (2E)-Hexadecenoyl-[acp] -> NAD + hexadecanoyl-acp  (cytosol_0)
   Genes: Shewanella_sp._A9_bc55__testmultiplegenomes.RAST.CDS.1242

32. (3R)-3-Hydroxybutanoyl-[acyl-carrier-protein] hydro-lyase (rxn05333_c0), EC 2.3.1.85, 2.3.1.86, 4.2.1.58
   (R)-3-Hydroxydecanoyl-[acyl-carrier protein] <-> H2O + H+ + (2E)-Decenoyl-[acp]  (cytosol_0)
   Genes: Shewanella_sp._A9_bc55__testmultiplegenomes.RAST.CDS.435

33. Decanoyl acyl carrier protein malonyl CoA C acyltransferasedecarboxylating oxoacyl and enoyl reducing (rxn05327_c0), EC 1.3.1.9, 2.3.1.86
   NADH + 2 H+ + (2E)-Decenoyl-[acp] -> NAD + Decanoyl-ACP  (cytosol_0)
   Genes: Shewanella_sp._A9_bc55__testmultiplegenomes.RAST.CDS.1242

34. decenoyl-[acyl-carrier-protein] delta2-trans-delta3-cis-isomerase (rxn07455_c0), EC 5.3.3.14
   (2E)-Decenoyl-[acp] <-> cis-3-Decenoyl-[acyl-carrier protein]  (cytosol_0)
   Genes: Shewanella_sp._A9_bc55__testmultiplegenomes.RAST.CDS.435 or Shewanella_sp._A9_bc55__testmultiplegenomes.RAST.CDS.435